De Novo Triacylglycerol Biosynthesis TG(i-24:0/i-22:0/a-25:0) (PW151773)

Organism: Mus musculus
Category: Metabolic
Propagated by homology from PW044184

Summary
A triglyceride (TG, triacylglycerol, TAG, or triacylglyceride) is an ester derived from glycerol and three fatty acids. Triglycerides are the main constituents of body fat in humans and other animals, as well as vegetable fat. They are also present in the blood to enable the bidirectional transference of adipose fat and blood glucose from the liver, and are a major component of human skin oils. (Wikipedia) De novo biosynthesis of triglycerides is also known as the phosphatidic acid pathway, and it is mainly associated with the liver and adipose tissue. All membrane-localized enzymes are coloured dark green in the image. First, dihydroxyacetone phosphate (or glycerone phosphate) from glycolysis is used by the cytosolic enzyme glycerol-3-phosphate dehydrogenase [NAD(+)] to synthesize sn-glycerol 3-phosphate. Second, the mitochondrial outer membrane enzyme glycerol-3-phosphate acyltransferase esterifies an acyl-group to the sn-1 position of sn-glycerol 3-phosphate to form 1-acyl-sn-glycerol 3-phosphate (lysophosphatidic acid or LPA). The next three steps are localized to the endoplasmic reticulum membrane. The enzyme 1-acyl-sn-glycerol-3-phosphate acyltransferase converts LPA into phosphatidic acid (1,2-diacyl-sn-glycerol 3-phosphate) by esterifying an acyl-group to the sn-2 position of the glycerol backbone. Next, magnesium-dependent phosphatidate phosphatase catalyzes the conversion of phosphatidic acid into diacylglycerol. Last, the enzyme diacylglycerol O-acyltransferase synthesizes triacylglycerol from diacylglycerol and a fatty acyl-CoA.

Proteins
Glycerol-3-phosphate dehydrogenase [NAD(+)], cytoplasmic (Gpd1, P13707)

Metabolites
Anteisopentacosanoyl-CoA; Coenzyme A; DG(i-24:0/i-22:0/0:0); Dihydroxyacetone phosphate; Glycerol 3-phosphate; Hydrogen Ion; Isodocosanoyl-CoA; Isotetracosanoyl-CoA; LysoPA(i-24:0/0:0); NAD; NADH; PA(i-24:0/i-22:0); Phosphate; TG(i-24:0/i-22:0/a-25:0); Water

Reactions among these elements
1. Dihydroxyacetone phosphate + NADH => Glycerol 3-phosphate + NAD; catalysed by Glycerol-3-phosphate dehydrogenase [NAD(+)], cytoplasmic (Gpd1)
2. Isotetracosanoyl-CoA + Glycerol 3-phosphate => Coenzyme A + LysoPA(i-24:0/0:0); catalysed by Glycerol-3-phosphate acyltransferase (Gpam)
3. LysoPA(i-24:0/0:0) + Isodocosanoyl-CoA => Coenzyme A + PA(i-24:0/i-22:0); catalysed by 1-Acyl-sn-glycerol-3-phosphate acyltransferase
4. PA(i-24:0/i-22:0) + Water => DG(i-24:0/i-22:0/0:0) + Phosphate; catalysed by Phosphatidate phosphatase
5. DG(i-24:0/i-22:0/0:0) + Anteisopentacosanoyl-CoA => TG(i-24:0/i-22:0/a-25:0) + Coenzyme A; catalysed by Diacylglycerol O-acyltransferase